A KEGG organism pathway
Organism: Mycobacterium leprae TN (Prokaryotes > Bacteria > Actinomycetota > Mycobacterium)
Projected from a reference pathway through KEGG orthologs, so not all of it need apply to this organism.
Only part of this genome's gene assignments is listed here. (part 1 of 2)

## Reaction sequence 1
(1) Pyruvate <=> (S)-2-Acetolactate. (S)-2-Acetolactate + CO2 <=> 2 Pyruvate (R00226, EC 2.2.1.6). Catalysed by acetolactate synthase I/II/III large subunit: ilvX (ML0354), ilvB (ML1696); acetolactate synthase I/III small subunit: ilvN (ML1695).
(2) (S)-2-Acetolactate <=> 3-Hydroxy-3-methyl-2-oxobutanoic acid (R05071, EC 1.1.1.86). Catalysed by ketol-acid reductoisomerase: ilvC (ML1694).
(3) 3-Hydroxy-3-methyl-2-oxobutanoic acid <=> (R)-2,3-Dihydroxy-3-methylbutanoate. (R)-2,3-Dihydroxy-3-methylbutanoate + NADP+ <=> 3-Hydroxy-3-methyl-2-oxobutanoic acid + NADPH + H+ (R04440, EC 1.1.1.86). Catalysed by ketol-acid reductoisomerase: ilvC.
Alternative to steps 2-3: (S)-2-Acetolactate => (R)-2,3-Dihydroxy-3-methylbutanoate. (R)-2,3-Dihydroxy-3-methylbutanoate + NADP+ <=> (S)-2-Acetolactate + NADPH + H+ (R04439, EC 1.1.1.86). Catalysed by ketol-acid reductoisomerase: ilvC.
(4) (R)-2,3-Dihydroxy-3-methylbutanoate <=> 3-Methyl-2-oxobutanoic acid. (R)-2,3-Dihydroxy-3-methylbutanoate <=> 3-Methyl-2-oxobutanoic acid + H2O (R04441, EC 4.2.1.9). Catalysed by dihydroxy-acid dehydratase: ilvD (ML2608).
(5) 3-Methyl-2-oxobutanoic acid <=> L-Valine. L-Valine + 2-Oxoglutarate <=> 3-Methyl-2-oxobutanoic acid + L-Glutamate (R01214, EC 2.6.1.42). Catalysed by branched-chain amino acid aminotransferase: ilvE (ML0866).
(6) New starting compound: 2-Oxobutanoate <=> (S)-2-Aceto-2-hydroxybutanoate. Pyruvate + 2-Oxobutanoate <=> (S)-2-Aceto-2-hydroxybutanoate + CO2 (R08648, EC 2.2.1.6). Catalysed by acetolactate synthase I/II/III large subunit: ilvX, ilvB; acetolactate synthase I/III small subunit: ilvN.
(7) (S)-2-Aceto-2-hydroxybutanoate <=> (R)-3-Hydroxy-3-methyl-2-oxopentanoate (R05069, EC 1.1.1.86). Catalysed by ketol-acid reductoisomerase: ilvC.
(8) (R)-3-Hydroxy-3-methyl-2-oxopentanoate <=> (R)-2,3-Dihydroxy-3-methylpentanoate. (R)-2,3-Dihydroxy-3-methylpentanoate + NADP+ <=> (R)-3-Hydroxy-3-methyl-2-oxopentanoate + NADPH + H+ (R05068, EC 1.1.1.86). Catalysed by ketol-acid reductoisomerase: ilvC.
(9) (R)-2,3-Dihydroxy-3-methylpentanoate <=> (S)-3-Methyl-2-oxopentanoic acid. (R)-2,3-Dihydroxy-3-methylpentanoate <=> (S)-3-Methyl-2-oxopentanoic acid + H2O (R05070, EC 4.2.1.9). Catalysed by dihydroxy-acid dehydratase: ilvD.
(10) (S)-3-Methyl-2-oxopentanoic acid <=> L-Isoleucine. L-Isoleucine + 2-Oxoglutarate <=> (S)-3-Methyl-2-oxopentanoic acid + L-Glutamate (R02199, EC 2.6.1.42). Catalysed by branched-chain amino acid aminotransferase: ilvE.

## Reaction sequence 2
(1) 5-Phospho-alpha-D-ribose 1-diphosphate <=> 1-(5-Phospho-D-ribosyl)-ATP. 1-(5-Phospho-D-ribosyl)-ATP + Diphosphate <=> ATP + 5-Phospho-alpha-D-ribose 1-diphosphate (R01071, EC 2.4.2.17). Catalysed by ATP phosphoribosyltransferase: hisG (ML1310).
(2) 1-(5-Phospho-D-ribosyl)-ATP <=> Phosphoribosyl-AMP. 1-(5-Phospho-D-ribosyl)-ATP + H2O <=> Phosphoribosyl-AMP + Diphosphate (R04035, EC 3.6.1.31). Catalysed by phosphoribosyl-ATP pyrophosphohydrolase: hisE (ML1309).
(3) Phosphoribosyl-AMP <=> 5-(5-Phospho-D-ribosylaminoformimino)-1-(5-phosphoribosyl)-imidazole-4-carboxamide. Phosphoribosyl-AMP + H2O <=> 5-(5-Phospho-D-ribosylaminoformimino)-1-(5-phosphoribosyl)-imidazole-4-carboxamide (R04037, EC 3.5.4.19). Catalysed by phosphoribosyl-AMP cyclohydrolase: hisI (ML1264).
(4) 5-(5-Phospho-D-ribosylaminoformimino)-1-(5-phosphoribosyl)-imidazole-4-carboxamide <=> N-(5'-Phospho-D-1'-ribulosylformimino)-5-amino-1-(5''-phospho-D-ribosyl)-4-imidazolecarboxamide (R04640, EC 5.3.1.16). Catalysed by phosphoribosyl isomerase A: hisA (ML1261).
(5) N-(5'-Phospho-D-1'-ribulosylformimino)-5-amino-1-(5''-phospho-D-ribosyl)-4-imidazolecarboxamide <=> D-erythro-1-(Imidazol-4-yl)glycerol 3-phosphate. N-(5'-Phospho-D-1'-ribulosylformimino)-5-amino-1-(5''-phospho-D-ribosyl)-4-imidazolecarboxamide + L-Glutamine <=> D-erythro-1-(Imidazol-4-yl)glycerol 3-phosphate + 1-(5'-Phosphoribosyl)-5-amino-4-imidazolecarboxamide + L-Glutamate (R04558, EC 4.3.2.10). Catalysed by imidazole glycerol-phosphate synthase subunit HisF: hisF (ML1263); imidazole glycerol-phosphate synthase subunit HisH: hisH (ML1260).
(6) D-erythro-1-(Imidazol-4-yl)glycerol 3-phosphate <=> 3-(Imidazol-4-yl)-2-oxopropyl phosphate. D-erythro-1-(Imidazol-4-yl)glycerol 3-phosphate <=> 3-(Imidazol-4-yl)-2-oxopropyl phosphate + H2O (R03457, EC 4.2.1.19). Catalysed by imidazoleglycerol-phosphate dehydratase: hisB (ML1259).
(7) 3-(Imidazol-4-yl)-2-oxopropyl phosphate <=> L-Histidinol phosphate. L-Histidinol phosphate + 2-Oxoglutarate <=> 3-(Imidazol-4-yl)-2-oxopropyl phosphate + L-Glutamate (R03243, EC 2.6.1.9). Catalysed by histidinol-phosphate aminotransferase: hisC (ML1258).
(8) L-Histidinol phosphate <=> L-Histidinol. L-Histidinol phosphate + H2O <=> L-Histidinol + Orthophosphate (R03013, EC 3.1.3.15). Catalysed by histidinol-phosphatase: ML0662.
(9) L-Histidinol <=> L-Histidinal. L-Histidinol + NAD+ <=> L-Histidinal + NADH + H+ (R03012, EC 1.1.1.23). Catalysed by histidinol dehydrogenase: hisD (ML1257).
(10) L-Histidinal <=> L-Histidine. L-Histidinal + H2O + NAD+ <=> L-Histidine + NADH + H+ (R01163, EC 1.1.1.23). Catalysed by histidinol dehydrogenase: hisD.

## Reaction sequence 3
(1) Acetyl-CoA + Oxaloacetate <=> Citrate. Citrate + CoA <=> Acetyl-CoA + H2O + Oxaloacetate (R00351, EC 2.3.3.1). Catalysed by citrate synthase: gltA2 (ML2130).
(2) Citrate <=> cis-Aconitate. Citrate <=> cis-Aconitate + H2O (R01325, EC 4.2.1.3). Catalysed by aconitate hydratase: acn (ML1814).
(3) cis-Aconitate <=> Isocitrate. Isocitrate <=> cis-Aconitate + H2O (R01900, EC 4.2.1.3). Catalysed by aconitate hydratase: acn.
(4) Isocitrate <=> Glyoxylate. Isocitrate <=> Succinate + Glyoxylate (R00479, EC 4.1.3.1). Catalysed by isocitrate/methylisocitrate lyase: aceA (ML1985).
(5) Acetyl-CoA + Glyoxylate <=> (S)-Malate. (S)-Malate + CoA <=> Acetyl-CoA + H2O + Glyoxylate (R00472, EC 2.3.3.9). Catalysed by malate synthase: glcB (ML2069).
(6) (S)-Malate <=> Oxaloacetate. (S)-Malate + NAD+ <=> Oxaloacetate + NADH + H+ (R00342, EC 1.1.1.37). Catalysed by malate dehydrogenase: mdh (ML1091).

## Reaction sequence 4
(1) L-Aspartate <=> 4-Phospho-L-aspartate. ATP + L-Aspartate <=> ADP + 4-Phospho-L-aspartate (R00480, EC 2.7.2.4). Catalysed by aspartate kinase: ask (ML2323).
(2) 4-Phospho-L-aspartate <=> L-Aspartate 4-semialdehyde. L-Aspartate 4-semialdehyde + Orthophosphate + NADP+ <=> 4-Phospho-L-aspartate + NADPH + H+ (R02291, EC 1.2.1.11). Catalysed by aspartate-semialdehyde dehydrogenase: asd (ML2322).
(3) L-Aspartate 4-semialdehyde <=> L-Homoserine. L-Homoserine + NAD+ <=> L-Aspartate 4-semialdehyde + NADH + H+ (R01773, EC 1.1.1.3). Catalysed by homoserine dehydrogenase: hom (ML1129). Alternatively: L-Homoserine + NADP+ <=> L-Aspartate 4-semialdehyde + NADPH + H+ (R01775, EC 1.1.1.3). Catalysed by homoserine dehydrogenase: hom.
(4) L-Homoserine <=> O-Phospho-L-homoserine. ATP + L-Homoserine <=> ADP + O-Phospho-L-homoserine (R01771, EC 2.7.1.39). Catalysed by homoserine kinase: thrB (ML1131).
(5) O-Phospho-L-homoserine <=> L-Threonine. O-Phospho-L-homoserine + H2O <=> L-Threonine + Orthophosphate (R01466, EC 4.2.3.1). Catalysed by threonine synthase: thrC (ML1130).

## Reaction sequence 5
(1) 3-Methyl-2-oxobutanoic acid + Acetyl-CoA <=> alpha-Isopropylmalate. alpha-Isopropylmalate + CoA <=> Acetyl-CoA + 3-Methyl-2-oxobutanoic acid + H2O (R01213, EC 2.3.3.13). Catalysed by 2-isopropylmalate synthase: leuA (ML2324).
(2) alpha-Isopropylmalate <=> (2R,3S)-3-Isopropylmalate. alpha-Isopropylmalate <=> 2-Isopropylmaleate + H2O (R03968, EC 4.2.1.33). Catalysed by 3-isopropylmalate/(R)-2-methylmalate dehydratase large subunit: leuC (ML1685); 3-isopropylmalate/(R)-2-methylmalate dehydratase small subunit: leuD (ML1684). Then: (2R,3S)-3-Isopropylmalate <=> 2-Isopropylmaleate + H2O (R04001, EC 4.2.1.33). Catalysed by 3-isopropylmalate/(R)-2-methylmalate dehydratase large subunit: leuC; 3-isopropylmalate/(R)-2-methylmalate dehydratase small subunit: leuD.
(3) (2R,3S)-3-Isopropylmalate => 4-Methyl-2-oxopentanoate. (2R,3S)-3-Isopropylmalate + NAD+ <=> (2S)-2-Isopropyl-3-oxosuccinate + NADH + H+ (R04426, EC 1.1.1.85). Catalysed by 3-isopropylmalate dehydrogenase: leuB (ML1691). Then: 4-Methyl-2-oxopentanoate + CO2 <=> (2S)-2-Isopropyl-3-oxosuccinate (R01652). Non-enzymatic.

## Reaction sequence 6
(1) D-Glucose 1-phosphate <=> dTDP-glucose. dTTP + D-Glucose 1-phosphate <=> Diphosphate + dTDP-glucose (R02328, EC 2.7.7.24). Catalysed by glucose-1-phosphate thymidylyltransferase: rfbA (ML2503).
(2) dTDP-glucose <=> dTDP-4-oxo-6-deoxy-D-glucose. dTDP-glucose <=> dTDP-4-oxo-6-deoxy-D-glucose + H2O (R06513, EC 4.2.1.46). Catalysed by dTDP-glucose 4,6-dehydratase: rmlB (ML1964).
(3) dTDP-4-oxo-6-deoxy-D-glucose <=> dTDP-4-dehydro-beta-L-rhamnose (R06514, EC 5.1.3.13). Catalysed by dTDP-4-dehydrorhamnose 3,5-epimerase: rmlC (ML1965).
(4) dTDP-4-dehydro-beta-L-rhamnose <=> dTDP-L-rhamnose. dTDP-L-rhamnose + NADP+ <=> dTDP-4-dehydro-beta-L-rhamnose + NADPH + H+ (R02777, EC 1.1.1.133). Catalysed by dTDP-4-dehydrorhamnose reductase: rmlD (ML0751).

## Reaction sequence 7
(1) L-Serine <=> O-Acetyl-L-serine. L-Serine + Acetyl-CoA <=> O-Acetyl-L-serine + CoA (R00586, EC 2.3.1.30). Catalysed by serine O-acetyltransferase: cysE (ML0838).
(2) O-Acetyl-L-serine + Hydrogen sulfide <=> L-Cysteine. O-Acetyl-L-serine + Hydrogen sulfide <=> L-Cysteine + Acetate (R00897, EC 2.5.1.47). Catalysed by cysteine synthase: cysK (ML0839).

## Reaction sequence 8 (genes listed for only part of it)
(1) L-Glutamate <=> L-Glutamyl-tRNA(Glu). tRNA(Glu) + L-Glutamate + ATP <=> L-Glutamyl-tRNA(Glu) + Diphosphate + AMP (R05578, EC 6.1.1.17). Catalysed by glutamyl-tRNA synthetase: gltS (ML1688).
(2) L-Glutamyl-tRNA(Glu) <=> (S)-4-Amino-5-oxopentanoate. L-Glutamyl-tRNA(Glu) + NADPH + H+ <=> (S)-4-Amino-5-oxopentanoate + tRNA(Glu) + NADP+ (R04109, EC 1.2.1.70). Catalysed by glutamyl-tRNA reductase: hemA (ML2422).
(3) (S)-4-Amino-5-oxopentanoate <=> 5-Aminolevulinate. 5-Aminolevulinate <=> (S)-4-Amino-5-oxopentanoate (R02272, EC 5.4.3.8). Catalysed by glutamate-1-semialdehyde 2,1-aminomutase: hemL (ML2414).
(4) 5-Aminolevulinate <=> Porphobilinogen. 2 5-Aminolevulinate <=> Porphobilinogen + 2 H2O (R00036, EC 4.2.1.24). Catalysed by porphobilinogen synthase: hemB (ML2419).
(5) Porphobilinogen <=> Hydroxymethylbilane. 4 Porphobilinogen + H2O <=> Hydroxymethylbilane + 4 Ammonia (R00084, EC 2.5.1.61). Catalysed by hydroxymethylbilane synthase: hemC (ML2421).
(6) Hydroxymethylbilane <=> Uroporphyrinogen III. Hydroxymethylbilane <=> Uroporphyrinogen III + H2O (R03165, EC 4.2.1.75). Catalysed by uroporphyrinogen III methyltransferase / synthase: hemD (ML2420).
(7) Uroporphyrinogen III <=> Coproporphyrinogen III. Uroporphyrinogen III <=> Coproporphyrinogen III + 4 CO2 (R03197, EC 4.1.1.37). Catalysed by uroporphyrinogen decarboxylase: hemE (ML1043).
(8) Coproporphyrinogen III <=> Protoporphyrinogen IX. Reaction R03220 or R06895.
(9) Protoporphyrinogen IX <=> Protoporphyrin. Protoporphyrinogen IX + 3 Oxygen <=> Protoporphyrin + 3 Hydrogen peroxide (R03222, EC 1.3.3.4). Catalysed by protoporphyrinogen/coproporphyrinogen III oxidase: hemY (ML1044).
(10) Protoporphyrin <=> Heme. Protoporphyrin + Fe2+ <=> Heme + 2 H+ (R00310, EC 4.98.1.1). Catalysed by protoporphyrin/coproporphyrin ferrochelatase: hemZ (ML1805).

## Reaction sequence 9 (genes listed for only part of it)
(1) GTP <=> 2,5-Diamino-6-(5-phospho-D-ribosylamino)pyrimidin-4(3H)-one. GTP + 4 H2O <=> Formate + 2,5-Diamino-6-(5-phospho-D-ribosylamino)pyrimidin-4(3H)-one + 2 Orthophosphate (R00425, EC 3.5.4.25). Catalysed by 3,4-dihydroxy 2-butanone 4-phosphate synthase / GTP cyclohydrolase II: ribA (ML0559).
(2) 2,5-Diamino-6-(5-phospho-D-ribosylamino)pyrimidin-4(3H)-one <=> 5-Amino-6-(5'-phosphoribosylamino)uracil. 2,5-Diamino-6-(5-phospho-D-ribosylamino)pyrimidin-4(3H)-one + H2O <=> 5-Amino-6-(5'-phosphoribosylamino)uracil + Ammonia (R03459, EC 3.5.4.26). Catalysed by diaminohydroxyphosphoribosylaminopyrimidine deaminase / 5-amino-6-(5-phosphoribosylamino)uracil reductase: ribG (ML0555).
(3) 5-Amino-6-(5'-phosphoribosylamino)uracil <=> 5-Amino-6-(5'-phospho-D-ribitylamino)uracil. 5-Amino-6-(5'-phospho-D-ribitylamino)uracil + NADP+ <=> 5-Amino-6-(5'-phosphoribosylamino)uracil + NADPH + H+ (R03458, EC 1.1.1.193). Catalysed by diaminohydroxyphosphoribosylaminopyrimidine deaminase / 5-amino-6-(5-phosphoribosylamino)uracil reductase: ribG.
(4) 5-Amino-6-(5'-phospho-D-ribitylamino)uracil <=> 5-Amino-6-(1-D-ribitylamino)uracil. Reaction R07280.
(5) New starting compound: D-Ribulose 5-phosphate <=> L-3,4-Dihydroxybutan-2-one 4-phosphate. D-Ribulose 5-phosphate <=> L-3,4-Dihydroxybutan-2-one 4-phosphate + Formate (R07281, EC 4.1.99.12). Catalysed by 3,4-dihydroxy 2-butanone 4-phosphate synthase / GTP cyclohydrolase II: ribA.
(6) 5-Amino-6-(1-D-ribitylamino)uracil + L-3,4-Dihydroxybutan-2-one 4-phosphate <=> 6,7-Dimethyl-8-(D-ribityl)lumazine. 5-Amino-6-(1-D-ribitylamino)uracil + L-3,4-Dihydroxybutan-2-one 4-phosphate <=> 6,7-Dimethyl-8-(D-ribityl)lumazine + 2 H2O + Orthophosphate (R04457, EC 2.5.1.78). Catalysed by 6,7-dimethyl-8-ribityllumazine synthase: ribH (ML0560).
(7) 6,7-Dimethyl-8-(D-ribityl)lumazine <=> Riboflavin. 2 6,7-Dimethyl-8-(D-ribityl)lumazine <=> Riboflavin + 5-Amino-6-(1-D-ribitylamino)uracil (R00066, EC 2.5.1.9). Catalysed by riboflavin synthase: ribC (ML0558).
(8) Riboflavin <=> FMN. ATP + Riboflavin <=> ADP + FMN (R00549, EC 2.7.1.26). Catalysed by riboflavin kinase / FMN adenylyltransferase: ribF (ML0852).
(9) FMN <=> FAD. ATP + FMN <=> Diphosphate + FAD (R00161, EC 2.7.7.2). Catalysed by riboflavin kinase / FMN adenylyltransferase: ribF.

## Reaction sequence 10 (genes listed for only part of it)
(1) D-Glyceraldehyde 3-phosphate + Pyruvate <=> 1-Deoxy-D-xylulose 5-phosphate. Pyruvate + D-Glyceraldehyde 3-phosphate <=> 1-Deoxy-D-xylulose 5-phosphate + CO2 (R05636, EC 2.2.1.7). Catalysed by 1-deoxy-D-xylulose-5-phosphate synthase: dxs (ML1038).
(2) 1-Deoxy-D-xylulose 5-phosphate <=> 2-C-Methyl-D-erythritol 4-phosphate. 2-C-Methyl-D-erythritol 4-phosphate + NADP+ <=> 1-Deoxy-D-xylulose 5-phosphate + NADPH + H+ (R05688, EC 1.1.1.267). Catalysed by 1-deoxy-D-xylulose-5-phosphate reductoisomerase: ML1583.
(3) 2-C-Methyl-D-erythritol 4-phosphate <=> 4-(Cytidine 5'-diphospho)-2-C-methyl-D-erythritol. 2-C-Methyl-D-erythritol 4-phosphate + CTP <=> 4-(Cytidine 5'-diphospho)-2-C-methyl-D-erythritol + Diphosphate (R05633, EC 2.7.7.60). Catalysed by 2-C-methyl-D-erythritol 4-phosphate cytidylyltransferase: ML0321.
(4) 4-(Cytidine 5'-diphospho)-2-C-methyl-D-erythritol <=> 2-Phospho-4-(cytidine 5'-diphospho)-2-C-methyl-D-erythritol. 4-(Cytidine 5'-diphospho)-2-C-methyl-D-erythritol + ATP <=> 2-Phospho-4-(cytidine 5'-diphospho)-2-C-methyl-D-erythritol + ADP (R05634, EC 2.7.1.148). Catalysed by 4-diphosphocytidyl-2-C-methyl-D-erythritol kinase: ML0242.
(5) 2-Phospho-4-(cytidine 5'-diphospho)-2-C-methyl-D-erythritol <=> 2-C-Methyl-D-erythritol 2,4-cyclodiphosphate. 2-Phospho-4-(cytidine 5'-diphospho)-2-C-methyl-D-erythritol <=> 2-C-Methyl-D-erythritol 2,4-cyclodiphosphate + CMP (R05637, EC 4.6.1.12). Catalysed by 2-C-methyl-D-erythritol 2,4-cyclodiphosphate synthase: ML0322.
(6) 2-C-Methyl-D-erythritol 2,4-cyclodiphosphate <=> 1-Hydroxy-2-methyl-2-butenyl 4-diphosphate. 2-C-Methyl-D-erythritol 2,4-cyclodiphosphate + 2 Reduced ferredoxin <=> 1-Hydroxy-2-methyl-2-butenyl 4-diphosphate + H2O + 2 Oxidized ferredoxin (R08689, EC 1.17.7.1). Catalysed by (E)-4-hydroxy-3-methylbut-2-enyl-diphosphate synthase: gcpE (ML1581). Alternatively: 1-Hydroxy-2-methyl-2-butenyl 4-diphosphate + H2O + Oxidized flavodoxin <=> 2-C-Methyl-D-erythritol 2,4-cyclodiphosphate + Reduced flavodoxin (R10859, EC 1.17.7.3). Catalysed by (E)-4-hydroxy-3-methylbut-2-enyl-diphosphate synthase: gcpE.
(7) 1-Hydroxy-2-methyl-2-butenyl 4-diphosphate <=> Isopentenyl diphosphate. 1-Hydroxy-2-methyl-2-butenyl 4-diphosphate + 2 Reduced ferredoxin + 2 H+ <=> Isopentenyl diphosphate + 2 Oxidized ferredoxin + H2O (R05884, EC 1.17.7.4). Catalysed by 4-hydroxy-3-methylbut-2-en-1-yl diphosphate reductase: lytB2 (ML1938).
(8) Isopentenyl diphosphate <=> Dimethylallyl diphosphate. Reaction R01123.

## Reaction sequence 11 (genes listed for only part of it)
(1) Chorismate <=> Isochorismate (R01717, EC 5.4.4.2). Catalysed by isochorismate synthase: entC (ML0808).
(2) Isochorismate <=> 2-Succinyl-5-enolpyruvyl-6-hydroxy-3-cyclohexene-1-carboxylate. Isochorismate + 2-Oxoglutarate <=> 2-Succinyl-5-enolpyruvyl-6-hydroxy-3-cyclohexene-1-carboxylate + CO2 (R08165, EC 2.2.1.9). Catalysed by 2-succinyl-5-enolpyruvyl-6-hydroxy-3-cyclohexene-1-carboxylate synthase: menD (ML2270).
(3) 2-Succinyl-5-enolpyruvyl-6-hydroxy-3-cyclohexene-1-carboxylate <=> (1R,6R)-6-Hydroxy-2-succinylcyclohexa-2,4-diene-1-carboxylate. Reaction R08166.
(4) (1R,6R)-6-Hydroxy-2-succinylcyclohexa-2,4-diene-1-carboxylate <=> 2-Succinylbenzoate. 2-Succinylbenzoate + H2O <=> (1R,6R)-6-Hydroxy-2-succinylcyclohexa-2,4-diene-1-carboxylate (R04031, EC 4.2.1.113). Catalysed by o-succinylbenzoate synthase: ML2268.
(5) 2-Succinylbenzoate <=> 2-Succinylbenzoyl-CoA. ATP + 2-Succinylbenzoate + CoA <=> AMP + Diphosphate + 2-Succinylbenzoyl-CoA (R04030, EC 6.2.1.26). Catalysed by o-succinylbenzoate---CoA ligase: menE (ML2257).
(6) 2-Succinylbenzoyl-CoA <=> 1,4-Dihydroxy-2-naphthoyl-CoA. 2-Succinylbenzoyl-CoA <=> 1,4-Dihydroxy-2-naphthoyl-CoA + H2O (R07263, EC 4.1.3.36). Catalysed by naphthoate synthase: menB (ML2263).
(7) 1,4-Dihydroxy-2-naphthoyl-CoA <=> 1,4-Dihydroxy-2-naphthoate. Reaction R07262.
(8) 1,4-Dihydroxy-2-naphthoate + all-trans-Polyprenyl diphosphate <=> Demethylmenaquinol. all-trans-Polyprenyl diphosphate + 1,4-Dihydroxy-2-naphthoate <=> Demethylmenaquinol + Diphosphate + CO2 (R10757, EC 2.5.1.74). Catalysed by 1,4-dihydroxy-2-naphthoate polyprenyltransferase: ML2406.
(9) Demethylmenaquinol <=> Menaquinol. Demethylmenaquinol + S-Adenosyl-L-methionine <=> Menaquinol + S-Adenosyl-L-homocysteine (R09736, EC 2.1.1.163). Catalysed by demethylmenaquinone methyltransferase / 2-methoxy-6-polyprenyl-1,4-benzoquinol methylase: ubiE (ML2273).

## Reaction sequence 12 (genes listed for only part of it)
(1) Phosphoenolpyruvate + D-Erythrose 4-phosphate <=> 2-Dehydro-3-deoxy-D-arabino-heptonate 7-phosphate. Phosphoenolpyruvate + D-Erythrose 4-phosphate + H2O <=> 2-Dehydro-3-deoxy-D-arabino-heptonate 7-phosphate + Orthophosphate (R01826, EC 2.5.1.54). Catalysed by 3-deoxy-7-phosphoheptulonate synthase: aroG (ML0896).
(2) 2-Dehydro-3-deoxy-D-arabino-heptonate 7-phosphate <=> 3-Dehydroquinate. 2-Dehydro-3-deoxy-D-arabino-heptonate 7-phosphate <=> 3-Dehydroquinate + Orthophosphate (R03083, EC 4.2.3.4). Catalysed by 3-dehydroquinate synthase: aroB (ML0518).
(3) 3-Dehydroquinate <=> 3-Dehydroshikimate. 3-Dehydroquinate <=> 3-Dehydroshikimate + H2O (R03084, EC 4.2.1.10). Catalysed by 3-dehydroquinate dehydratase II: aroD (ML0519).
(4) 3-Dehydroshikimate <=> Shikimate. Reaction R02413.
(5) Shikimate <=> Shikimate 3-phosphate. ATP + Shikimate <=> ADP + Shikimate 3-phosphate (R02412, EC 2.7.1.71). Catalysed by shikimate kinase: aroK (ML0517).
(6) Shikimate 3-phosphate <=> 5-O-(1-Carboxyvinyl)-3-phosphoshikimate. Phosphoenolpyruvate + Shikimate 3-phosphate <=> Orthophosphate + 5-O-(1-Carboxyvinyl)-3-phosphoshikimate (R03460, EC 2.5.1.19). Catalysed by 3-phosphoshikimate 1-carboxyvinyltransferase: aroA (ML0792).
(7) 5-O-(1-Carboxyvinyl)-3-phosphoshikimate <=> Chorismate. 5-O-(1-Carboxyvinyl)-3-phosphoshikimate <=> Chorismate + Orthophosphate (R01714, EC 4.2.3.5). Catalysed by chorismate synthase: aroF (ML0516).

## Reaction sequence 13
(1) Chorismate <=> Anthranilate. Chorismate + Ammonia <=> Anthranilate + Pyruvate + H2O (R00985, EC 4.1.3.27). Catalysed by anthranilate synthase component I: trpE (ML1269). Alternatively: Chorismate + L-Glutamine <=> Anthranilate + Pyruvate + L-Glutamate (R00986, EC 4.1.3.27). Catalysed by anthranilate synthase component I: trpE.
(2) Anthranilate <=> N-(5-Phospho-D-ribosyl)anthranilate. N-(5-Phospho-D-ribosyl)anthranilate + Diphosphate <=> Anthranilate + 5-Phospho-alpha-D-ribose 1-diphosphate (R01073, EC 2.4.2.18). Catalysed by anthranilate phosphoribosyltransferase: trpD (ML0883).
(3) N-(5-Phospho-D-ribosyl)anthranilate <=> 1-(2-Carboxyphenylamino)-1-deoxy-D-ribulose 5-phosphate (R03509, EC 5.3.1.24). Catalysed by phosphoribosyl isomerase A: hisA.
(4) 1-(2-Carboxyphenylamino)-1-deoxy-D-ribulose 5-phosphate <=> Indoleglycerol phosphate. 1-(2-Carboxyphenylamino)-1-deoxy-D-ribulose 5-phosphate <=> Indoleglycerol phosphate + CO2 + H2O (R03508, EC 4.1.1.48). Catalysed by indole-3-glycerol phosphate synthase: trpC (ML1271).
(5) Indoleglycerol phosphate <=> L-Tryptophan. L-Serine + Indoleglycerol phosphate <=> L-Tryptophan + D-Glyceraldehyde 3-phosphate + H2O (R02722, EC 4.2.1.20). Catalysed by tryptophan synthase alpha chain: trpA (ML1273); tryptophan synthase beta chain: trpB (ML1272).

## Reaction sequence 14 (genes listed for only part of it)
(1) L-Aspartate <=> 4-Phospho-L-aspartate. Reaction R00480 (ask), as in step 1 of reaction sequence 4.
(2) 4-Phospho-L-aspartate <=> L-Aspartate 4-semialdehyde. Reaction R02291 (asd), as in step 2 of reaction sequence 4.
(3) L-Aspartate 4-semialdehyde <=> (2S,4S)-4-Hydroxy-2,3,4,5-tetrahydrodipicolinate. L-Aspartate 4-semialdehyde + Pyruvate <=> (2S,4S)-4-Hydroxy-2,3,4,5-tetrahydrodipicolinate + H2O (R10147, EC 4.3.3.7). Catalysed by 4-hydroxy-tetrahydrodipicolinate synthase: dapA (ML1513).
(4) (2S,4S)-4-Hydroxy-2,3,4,5-tetrahydrodipicolinate <=> 2,3,4,5-Tetrahydrodipicolinate. Reaction R04198 or R04199.
(5) 2,3,4,5-Tetrahydrodipicolinate <=> LL-2,6-Diaminoheptanedioate. Reaction R07613.
(6) LL-2,6-Diaminoheptanedioate <=> meso-2,6-Diaminoheptanedioate (R02735, EC 5.1.1.7). Catalysed by diaminopimelate epimerase: dapF (ML0996).
(7) meso-2,6-Diaminoheptanedioate <=> L-Lysine. meso-2,6-Diaminoheptanedioate <=> L-Lysine + CO2 (R00451, EC 4.1.1.20). Catalysed by diaminopimelate decarboxylase: lysA (ML1128).

## Reaction sequence 15 (genes listed for only part of it)
(1) Ammonia <=> L-Glutamine. ATP + L-Glutamate + Ammonia <=> ADP + Orthophosphate + L-Glutamine (R00253, EC 6.3.1.2). Catalysed by glutamine synthetase: glnA (ML0925), glnA2 (ML1631).
(2) L-Glutamine <=> Carbamoyl phosphate. 2 ATP + L-Glutamine + HCO3- + H2O <=> 2 ADP + Orthophosphate + L-Glutamate + Carbamoyl phosphate (R00575, EC 6.3.5.5). Catalysed by carbamoyl-phosphate synthase large subunit: carB (ML0536); carbamoyl-phosphate synthase small subunit: carA (ML0535).
(3) Carbamoyl phosphate <=> L-Citrulline. Carbamoyl phosphate + L-Ornithine <=> Orthophosphate + L-Citrulline (R01398, EC 2.1.3.3). Catalysed by ornithine carbamoyltransferase: argF (ML1410).
(4) L-Citrulline <=> N-(L-Arginino)succinate. ATP + L-Citrulline + L-Aspartate <=> AMP + Diphosphate + N-(L-Arginino)succinate (R01954, EC 6.3.4.5). Catalysed by argininosuccinate synthase: argG (ML1412).
(5) N-(L-Arginino)succinate <=> L-Arginine. N-(L-Arginino)succinate <=> Fumarate + L-Arginine (R01086, EC 4.3.2.1). Catalysed by argininosuccinate lyase: argH (ML1413).
(6) L-Arginine <=> CO2 + Ammonia. Reaction R13308.

## Reaction sequence 16 (genes listed for only part of it)
(1) L-Valine <=> 3-Methyl-2-oxobutanoic acid. Reaction R01214 (ilvE), as in step 5 of reaction sequence 1.
(2) 3-Methyl-2-oxobutanoic acid <=> 2-Dehydropantoate. 5,10-Methylenetetrahydrofolate + 3-Methyl-2-oxobutanoic acid + H2O <=> Tetrahydrofolate + 2-Dehydropantoate (R01226, EC 2.1.2.11). Catalysed by 3-methyl-2-oxobutanoate hydroxymethyltransferase: panB (ML1635).
(3) 2-Dehydropantoate <=> (R)-Pantoate. Reaction R02472.
(4) New starting compound: L-Aspartate <=> beta-Alanine. L-Aspartate <=> beta-Alanine + CO2 (R00489, EC 4.1.1.11). Catalysed by aspartate 1-decarboxylase: panD (ML0231).
(5) (R)-Pantoate + beta-Alanine <=> Pantothenate. ATP + (R)-Pantoate + beta-Alanine <=> AMP + Diphosphate + Pantothenate (R02473, EC 6.3.2.1). Catalysed by pantoate--beta-alanine ligase: panC (ML0230).

## Reaction sequence 17
(1) Chorismate <=> Prephenate (R01715, EC 5.4.99.5). Catalysed by chorismate mutase: ML0151.
(2) Prephenate <=> Phenylpyruvate. Prephenate <=> Phenylpyruvate + H2O + CO2 (R01373, EC 4.2.1.51). Catalysed by prephenate dehydratase: pheA (ML0078).
(3) Phenylpyruvate <=> L-Phenylalanine. L-Phenylalanine + 2-Oxoglutarate <=> Phenylpyruvate + L-Glutamate (R00694, EC 2.6.1.9). Catalysed by histidinol-phosphate aminotransferase: hisC.

## Further reactions
Acetyl-CoA <=> Acetoacetyl-CoA. 2 Acetyl-CoA <=> CoA + Acetoacetyl-CoA (R00238, EC 2.3.1.9). Catalysed by acetyl-CoA C-acetyltransferase: fadA4 (ML1158), fadA (ML2162), fadA2 (ML2564).
Glycolate + Oxygen <=> Glyoxylate + Hydrogen peroxide (R00475, EC 1.1.3.15). Catalysed by glycolate dehydrogenase FAD-linked subunit: ML1103.
Glycine <=> L-Serine. 5,10-Methylenetetrahydrofolate + Glycine + H2O <=> Tetrahydrofolate + L-Serine (R00945, EC 2.1.2.1). Catalysed by glycine hydroxymethyltransferase: glyA (ML1953).
Glycine <=> Ammonia. Glycine + Tetrahydrofolate + NAD+ <=> 5,10-Methylenetetrahydrofolate + Ammonia + CO2 + NADH + H+ (R01221, EC 1.4.1.27). Catalysed by glycine cleavage system P protein (glycine dehydrogenase): gcvB (ML2072); dihydrolipoyl dehydrogenase: lpd (ML2387); glycine cleavage system T protein (aminomethyltransferase): gcvT (ML0865); glycine cleavage system H protein: gcvH (ML2077).
Chorismate <=> 4-Hydroxybenzoate. 4-Hydroxybenzoate + Pyruvate <=> Chorismate (R01302, EC 4.1.3.40). Catalysed by chorismate lyase: ML0133.
2-Methoxy-6-all-trans-polyprenyl-1,4-benzoquinol <=> 5-Methoxy-2-methyl-3-(all-trans-polyprenyl)benzene-1,4-diol. S-Adenosyl-L-methionine + 2-Methoxy-6-all-trans-polyprenyl-1,4-benzoquinol <=> S-Adenosyl-L-homocysteine + 5-Methoxy-2-methyl-3-(all-trans-polyprenyl)benzene-1,4-diol (R09737, EC 2.1.1.201). Catalysed by demethylmenaquinone methyltransferase / 2-methoxy-6-polyprenyl-1,4-benzoquinol methylase: ubiE.
D-Fructose 6-phosphate <=> D-Mannose 6-phosphate. D-Mannose 6-phosphate <=> D-Fructose 6-phosphate (R00772, EC 5.3.1.8). Catalysed by mannose-6-phosphate isomerase: manA (ML0765).
D-Mannose 6-phosphate <=> D-Mannose 1-phosphate (R01818, EC 5.4.2.8). Catalysed by phosphomannomutase: pmmB (ML0706), pmmA (ML0763).
D-Mannose 1-phosphate <=> GDP-mannose. GTP + D-Mannose 1-phosphate <=> Diphosphate + GDP-mannose (R00885, EC 2.7.7.13). Catalysed by mannose-1-phosphate guanylyltransferase: rmlA2 (ML0753).
Uroporphyrinogen III <=> Precorrin 2. 2 S-Adenosyl-L-methionine + Uroporphyrinogen III <=> 2 S-Adenosyl-L-homocysteine + Precorrin 2 (R03194, EC 2.1.1.107). Catalysed by uroporphyrinogen III methyltransferase / synthase: hemD.
Anthraniloyl-CoA <=> 2-Methylquinolin-4-ol. Anthraniloyl-CoA + 2 Malonyl-CoA <=> 2-Methylquinolin-4-ol + 3 CO2 + 3 CoA (R12049, EC 2.3.1.-). Catalysed by acyl carrier protein: acpM (ML1654).
Indoleglycerol phosphate <=> Indole. Indoleglycerol phosphate <=> Indole + D-Glyceraldehyde 3-phosphate (R02340, EC 4.2.1.20). Catalysed by tryptophan synthase alpha chain: trpA; tryptophan synthase beta chain: trpB.
L-Methionine <=> S-Adenosyl-L-methionine. Orthophosphate + Diphosphate + S-Adenosyl-L-methionine <=> ATP + L-Methionine + H2O (R00177, EC 2.5.1.6). Catalysed by S-adenosylmethionine synthetase: metK (ML0544).
D-Glucose 1-phosphate <=> ADP-glucose. ATP + D-Glucose 1-phosphate <=> Diphosphate + ADP-glucose (R00948, EC 2.7.7.27). Catalysed by glucose-1-phosphate adenylyltransferase: glgC (ML1069).
Amylose <=> Starch (R02110, EC 2.4.1.18). Catalysed by 1,4-alpha-glucan branching enzyme: ML1714.
Fe-coproporphyrin III <=> Heme. Fe-coproporphyrin III + 2 Hydrogen peroxide <=> Heme + 2 CO2 + 4 H2O (R11522, EC 1.3.98.5). Catalysed by hydrogen peroxide-dependent heme synthase: ML1045.
L-Arogenate <=> L-Phenylalanine. L-Arogenate <=> L-Phenylalanine + H2O + CO2 (R00691, EC 4.2.1.51). Catalysed by prephenate dehydratase: pheA.
Acyl-carrier protein + Malonyl-CoA <=> Malonyl-[acyl-carrier protein]. Malonyl-CoA + Acyl-carrier protein <=> CoA + Malonyl-[acyl-carrier protein] (R01626, EC 2.3.1.39). Catalysed by [acyl-carrier-protein] S-malonyltransferase: fabD (ML1653).
Links Long-chain acyl-[acyl-carrier protein] + Malonyl-[acyl-carrier protein] and Acyl-carrier protein + Long-chain 3-oxoacyl-[acyl-carrier protein]. Long-chain acyl-[acyl-carrier protein] + Malonyl-[acyl-carrier protein] <=> Long-chain 3-oxoacyl-[acyl-carrier protein] + CO2 + Acyl-carrier protein (R13258, EC 2.3.1.293). Catalysed by meromycolic acid 3-oxoacyl-[acyl-carrier protein] synthase I: kasA (ML1655).
Links Very-long-chain acyl-[acyl-carrier protein] + Malonyl-[acyl-carrier protein] and Acyl-carrier protein + Very-long-chain 3-oxoacyl-[acyl-carrier protein]. Very-long-chain acyl-[acyl-carrier protein] + Malonyl-[acyl-carrier protein] <=> Very-long-chain 3-oxoacyl-[acyl-carrier protein] + CO2 + Acyl-carrier protein (R13262, EC 2.3.1.293). Catalysed by meromycolic acid 3-oxoacyl-[acyl-carrier protein] synthase I: kasA.
Ultra-long-chain mono-unsaturated acyl-[acyl-carrier protein] + Malonyl-[acyl-carrier protein] <=> Ultra-long-chain mono-unsaturated 3-oxo-fatty acyl-[acyl-carrier protein]. Ultra-long-chain mono-unsaturated acyl-[acyl-carrier protein] + Malonyl-[acyl-carrier protein] <=> Ultra-long-chain mono-unsaturated 3-oxo-fatty acyl-[acyl-carrier protein] + CO2 + Acyl-carrier protein (R13266, EC 2.3.1.293). Catalysed by meromycolic acid 3-oxoacyl-[acyl-carrier protein] synthase I: kasA.
Ultra-long-chain mono-unsaturated 3-oxo-fatty acyl-[acyl-carrier protein] <=> Ultra-long-chain mono-unsaturated (3R)-3-hydroxyacyl-[acyl-carrier protein]. Ultra-long-chain mono-unsaturated (3R)-3-hydroxyacyl-[acyl-carrier protein] + NADP+ <=> Ultra-long-chain mono-unsaturated 3-oxo-fatty acyl-[acyl-carrier protein] + NADPH + H+ (R13267, EC 1.1.1.-). Catalysed by meromycolic acid 3-oxoacyl-[acyl-carrier protein] reductase: fabG1 (ML1807).
Ultra-long-chain mono-unsaturated (3R)-3-hydroxyacyl-[acyl-carrier protein] <=> Ultra-long-chain mono-unsaturated trans-2-enoyl-[acyl-carrier protein]. Ultra-long-chain mono-unsaturated (3R)-3-hydroxyacyl-[acyl-carrier protein] <=> Ultra-long-chain mono-unsaturated trans-2-enoyl-[acyl-carrier protein] + H2O (R13268, EC 4.2.1.-). Catalysed by meromycolic acid (3R)-3-hydroxyacyl-[acyl-carrier protein] dehydratase HadA: ML1910; meromycolic acid (3R)-3-hydroxyacyl-[acyl-carrier protein] dehydratase HadB: ML1909.
Ultra-long-chain mono-unsaturated trans-2-enoyl-[acyl-carrier protein] <=> Ultra-long-chain mono-unsaturated acyl-[acyl-carrier protein]. Ultra-long-chain mono-unsaturated acyl-[acyl-carrier protein] + NAD+ <=> Ultra-long-chain mono-unsaturated trans-2-enoyl-[acyl-carrier protein] + NADH + H+ (R13269, EC 1.3.1.118). Catalysed by meromycolic acid enoyl-[acyl-carrier protein] reductase: inhA (ML1806).
Ultra-long-chain di-unsaturated acyl-[acyl-carrier protein] + Malonyl-[acyl-carrier protein] <=> Ultra-long-chain di-unsaturated 3-oxo-fatty acyl-[acyl-carrier protein]. Ultra-long-chain di-unsaturated acyl-[acyl-carrier protein] + Malonyl-[acyl-carrier protein] <=> Ultra-long-chain di-unsaturated 3-oxo-fatty acyl-[acyl-carrier protein] + CO2 + Acyl-carrier protein (R13270, EC 2.3.1.294). Catalysed by meromycolic acid 3-oxoacyl-[acyl-carrier protein] synthase II: kasB (ML1656).
Ultra-long-chain di-unsaturated 3-oxo-fatty acyl-[acyl-carrier protein] <=> Ultra-long-chain di-unsaturated (3R)-3-hydroxyacyl-[acyl-carrier protein]. Ultra-long-chain di-unsaturated (3R)-3-hydroxyacyl-[acyl-carrier protein] + NADP+ <=> Ultra-long-chain di-unsaturated 3-oxo-fatty acyl-[acyl-carrier protein] + NADPH + H+ (R13271, EC 1.1.1.-). Catalysed by meromycolic acid 3-oxoacyl-[acyl-carrier protein] reductase: fabG1.
Ultra-long-chain di-unsaturated (3R)-3-hydroxyacyl-[acyl-carrier protein] <=> Ultra-long-chain di-unsaturated trans-2-enoyl-[acyl-carrier protein]. Ultra-long-chain di-unsaturated (3R)-3-hydroxyacyl-[acyl-carrier protein] <=> Ultra-long-chain di-unsaturated trans-2-enoyl-[acyl-carrier protein] + H2O (R13272, EC 4.2.1.-). Catalysed by meromycolic acid (3R)-3-hydroxyacyl-[acyl-carrier protein] dehydratase HadB: ML1909; meromycolic acid (3R)-3-hydroxyacyl-[acyl-carrier protein] dehydratase HadC: ML1908; meromycolic acid (3R)-3-hydroxyacyl-[acyl-carrier protein] dehydratase HadD: ML2425.
Ultra-long-chain di-unsaturated trans-2-enoyl-[acyl-carrier protein] <=> Ultra-long-chain di-unsaturated acyl-[acyl-carrier protein]. Ultra-long-chain di-unsaturated acyl-[acyl-carrier protein] + NAD+ <=> Ultra-long-chain di-unsaturated trans-2-enoyl-[acyl-carrier protein] + NADH + H+ (R13273, EC 1.3.1.118). Catalysed by meromycolic acid enoyl-[acyl-carrier protein] reductase: inhA.

Name of this pathway: Biosynthesis of secondary metabolites - Mycobacterium leprae TN
KEGG pathway mle01110
Class: Pathway map
